Pathway: Nicotinate and nicotinamide metabolism - Clostridium beijerinckii ATCC 35702
KEGG pathway cbz00760
Organism: Clostridium beijerinckii ATCC 35702 (Prokaryotes > Bacteria > Clostridia > Clostridium)
Derived from the reference map by orthology, which does not show that the pathway is active here.
Class: Metabolism > Metabolism of cofactors and vitamins

[NAD biosynthesis, aspartate => quinolinate => NAD (module M00115, complete in this genome)]
(1) L-Aspartate => Iminoaspartate. L-Aspartate + Oxygen <=> Iminoaspartate + Hydrogen peroxide (R00481, EC 1.4.3.16). Catalysed by L-aspartate oxidase: Cbs_0793.
(2) Iminoaspartate => Quinolinate. Quinolinate + 2 H2O + Orthophosphate <=> Iminoaspartate + Glycerone phosphate (R04292, EC 2.5.1.72). Catalysed by quinolinate synthase: Cbs_0792.
(3) Quinolinate => Nicotinate D-ribonucleotide. Nicotinate D-ribonucleotide + Diphosphate + CO2 <=> Quinolinate + 5-Phospho-alpha-D-ribose 1-diphosphate (R03348, EC 2.4.2.19). Catalysed by nicotinate-nucleotide pyrophosphorylase (carboxylating): Cbs_0794.
(4) Nicotinate D-ribonucleotide <=> Deamino-NAD+. ATP + Nicotinate D-ribonucleotide <=> Diphosphate + Deamino-NAD+ (R03005, EC 2.7.7.18). Catalysed by nicotinate-nucleotide adenylyltransferase: nadD (Cbs_0513).
(5) Deamino-NAD+ => NAD+. ATP + Deamino-NAD+ + L-Glutamine + H2O <=> AMP + Diphosphate + NAD+ + L-Glutamate (R00257, EC 6.3.5.1). Catalysed by NAD+ synthase (glutamine-hydrolysing): Cbs_1044.

[Further reactions]
- Nicotinate D-ribonucleotide <=> Nicotinate. Nicotinate D-ribonucleotide + Diphosphate + ADP + Orthophosphate <=> Nicotinate + 5-Phospho-alpha-D-ribose 1-diphosphate + ATP + H2O + H+ (R01724, EC 6.3.4.21). Catalysed by nicotinate phosphoribosyltransferase: Cbs_1338.
- Nicotinate D-ribonucleotide => Nicotinate D-ribonucleoside. Nicotinate D-ribonucleotide + H2O <=> Nicotinate D-ribonucleoside + Orthophosphate (R03346, EC 3.1.3.5). Catalysed by 5'/3'-nucleotidase: Cbs_1007; 2',3'-cyclic-nucleotide 2'-phosphodiesterase / 3'-nucleotidase / 5'-nucleotidase: Cbs_0635.
- Nicotinate D-ribonucleoside <=> Nicotinate. Nicotinate D-ribonucleoside + Orthophosphate <=> Nicotinate + alpha-D-Ribose 1-phosphate + H+ (R02295, EC 2.4.2.1). Catalysed by purine-nucleoside phosphorylase: deoD1 (Cbs_3125), deoD2 (Cbs_4142).
- Deamino-NAD+ => Nicotinate D-ribonucleotide. Deamino-NAD+ + H2O <=> AMP + Nicotinate D-ribonucleotide (R03004, EC 3.6.1.22). Catalysed by NAD+ diphosphatase: Cbs_3282.
- Nicotinamide => Nicotinate. Nicotinamide + H2O <=> Nicotinate + Ammonia (R01268, EC 3.5.1.19). Catalysed by nicotinamidase/pyrazinamidase: Cbs_2077.
- NAD+ => Nicotinamide D-ribonucleotide. NAD+ + H2O <=> AMP + Nicotinamide D-ribonucleotide (R00103, EC 3.6.1.22). Catalysed by NAD+ diphosphatase: Cbs_3282.
- Nicotinamide D-ribonucleotide <=> NAD+. ATP + Nicotinamide D-ribonucleotide <=> Diphosphate + NAD+ (R00137, EC 2.7.7.18). Catalysed by nicotinate-nucleotide adenylyltransferase: nadD.
- NAD+ => NADP+. ATP + NAD+ <=> ADP + NADP+ (R00104, EC 2.7.1.23). Catalysed by NAD+ kinase: Cbs_1708.
- NAD+ => Nicotinamide. NAD+ + Histone N6-acetyl-L-lysine + H2O <=> Nicotinamide + Histone-L-lysine + O-Acetyl-ADP-ribose + H+ (R10633, EC 2.3.1.286). Catalysed by NAD-dependent protein deacetylase/lipoamidase: Cbs_4893.
- NAD+ => Nicotinamide. NAD+ + Protein N6-acetyl-L-lysine + H2O <=> Nicotinamide + Protein lysine + O-Acetyl-ADP-ribose + H+ (R10634, EC 2.3.1.286). Catalysed by NAD-dependent protein deacetylase/lipoamidase: Cbs_4893.
- Nicotinamide D-ribonucleotide <=> Nicotinamide. Nicotinamide D-ribonucleotide + Diphosphate <=> Nicotinamide + 5-Phospho-alpha-D-ribose 1-diphosphate (R01271, EC 2.4.2.12). Catalysed by nicotinamide phosphoribosyltransferase: Cbs_2078.
- Nicotinamide D-ribonucleotide => Nicotinamide-beta-riboside. Nicotinamide D-ribonucleotide + H2O <=> Nicotinamide-beta-riboside + Orthophosphate (R02323, EC 3.1.3.5). Catalysed by 5'/3'-nucleotidase: Cbs_1007; 2',3'-cyclic-nucleotide 2'-phosphodiesterase / 3'-nucleotidase / 5'-nucleotidase: Cbs_0635.
- Nicotinamide-beta-riboside <=> Nicotinamide. Nicotinamide-beta-riboside + Orthophosphate <=> Nicotinamide + alpha-D-Ribose 1-phosphate (R02294, EC 2.4.2.1). Catalysed by purine-nucleoside phosphorylase: deoD1, deoD2.

[Modules complete in this genome]
- NAD biosynthesis, aspartate => quinolinate => NAD (M00115)
